One subsystem of IJN1463EXP_duplicated (brsynth/damn_library), a genome-scale metabolic model of Pseudomonas putida KT2440: 9 reactions and 4 genes.
The model file names no subsystems; reactions are grouped by the subsystem or pathway that their identifiers have in BiGG, VMH, KEGG or MetaCyc, so a group may be only a fragment of its pathway.

- H2O + NADP+ + Propanal -> 2 H+ + NADPH + Propionate (n-C3:0) in the cytosol. Aldehyde dehydrogenase (propanal, NADP), encoded by yqhD [PP_2492].
- H2O + Ring 1,2-epoxyphenylacetyl-CoA -> CoA + Ring 1 2 epoxyphenylacetate in the cytosol. Ring 1 2 epoxyphenylacetyl CoA thioesterase, encoded by paaY [PP_3285].
- Trans-Aconitate -> Cis-Aconitate in the cytosol. Aconitate isomerase (spontaneous) (EC 5.3.3.7), no gene assigned.
- Cis-Aconitate -> Trans-Aconitate in the cytosol. Aconitate isomerase (spontaneous) (EC 5.3.3.7), no gene assigned.
- Trans-Aconitate + S-Adenosyl-L-methionine -> E-3-carboxy-2-pentenedioate 6-methyl ester + S-Adenosyl-L-homocysteine in the cytosol. Trans-aconitate methyltransferase (EC 2.1.1.144), encoded by tam [PP_2545].
- D-Mannose -> D-Glucose in the cytosol. Manose epimerase, encoded by yihS [PP_1014].
- D-Glucose -> D-Mannose in the cytosol. Manose epimerase, no gene assigned.
- H+ + L-Lactaldehyde + NADPH -> 1,3-Propanediol + NADP+ in the cytosol. 1,3-propanediol dehydrogenase, encoded by yqhD [PP_2492].
- 1,3-Propanediol + NADP+ -> H+ + L-Lactaldehyde + NADPH in the cytosol. 1,3-propanediol dehydrogenase, no gene assigned.

Subsystem: Alternate Carbon